GCA_000156175.1 (dienerlab/2026_strain_course): reductive TCA cycle II
Organism: an organism or community that the file does not name
8 reactions and 1 gene.

- Citrate ⇌ Isocitrate in the cytosol. citrate hydroxymutase (EC 4.2.1.3), encoded by GG692710_1_864. KEGG R01324; MetaNetX MNXR95384.
- Isocitrate ⇌ H2O + cis-Aconitate in the cytosol. isocitrate hydro-lyase (cis-aconitate-forming) (EC 4.2.1.3), encoded by GG692710_1_864. KEGG R01900; MetaNetX MNXR95387.
- Citrate ⇌ H2O + cis-Aconitate in the cytosol. citrate hydro-lyase (cis-aconitate-forming) (EC 4.2.1.3), encoded by GG692710_1_864. KEGG R01325; MetaNetX MNXR95386.
- D-threo-Isocitric acid ⇌ H2O + cis-Aconitate in the cytosol. isocitrate hydro-lyase (cis-aconitate-forming) (EC 4.2.1.3), encoded by GG692710_1_864.
- D-erythro-Isocitric acid ⇌ H2O + cis-Aconitate in the cytosol. isocitrate hydro-lyase (cis-aconitate-forming) (EC 4.2.1.3), encoded by GG692710_1_864.
- H+ + CO2 + Acetyl-CoA + 2 Reducedferredoxin ⇌ Pyruvate + CoA + 2 Oxidizedferredoxin in the cytosol. pyruvate ferredoxin oxidoreductase (EC 1.2.7.1), no gene assigned.
- Citrate ⇌ D-threo-Isocitric acid in the cytosol. citrate hydroxymutase (EC 4.2.1.3), encoded by GG692710_1_864.
- Citrate ⇌ D-erythro-Isocitric acid in the cytosol. citrate hydroxymutase (EC 4.2.1.3), encoded by GG692710_1_864.